Taurine and hypotaurine metabolism in Ligilactobacillus salivarius
Subsystem of Lactobacillus salivarius strain ZLS006 (Tjmoutinho/Lactobacillus), a genome-scale metabolic model of Ligilactobacillus salivarius. It holds 3 reactions and 4 genes.
The model file names no subsystems; reactions are grouped by the subsystem or pathway that their identifiers have in BiGG, VMH, KEGG or MetaCyc, so a group may be only a fragment of its pathway.

1. ATP:acetate phosphotransferase, EC 2.7.2.1, 2.7.2.15
   ATP + Acetate ⇌ ADP + Acetylphosphate  (cytosol)
   Genes: 1624__SBML_DOTOSBML_DOT__peg_._495 or 1624__SBML_DOTOSBML_DOT__peg_._699

2. acetyl-CoA:phosphate acetyltransferase, EC 2.3.1.8
   Phosphate + Acetyl-CoA ⇌ CoA + Acetylphosphate  (cytosol)
   Genes: 1624__SBML_DOTOSBML_DOT__peg_._657

3. L-arginine:taurine amidinotransferase, EC 2.1.4.1
   L-Arginine + Taurine ⇌ Ornithine + Taurocyamine  (cytosol)
   Genes: 1624__SBML_DOTOSBML_DOT__peg_._1922